A KEGG organism pathway
Organism: Yersinia ruckeri Big Creek 74 (serotype O2) (Prokaryotes > Bacteria > Enterobacteria > Yersinia) (part 1 of 2)
Derived from the reference map by orthology, which does not show that the pathway is active here.

Reaction sequence 1
1. L-Glutamate => L-Glutamyl-tRNA(Glu). tRNA(Glu) + L-Glutamate + ATP <=> L-Glutamyl-tRNA(Glu) + Diphosphate + AMP (R05578, EC 6.1.1.17). Catalysed by glutamyl-tRNA synthetase: gltX (UGYR_05265).
2. L-Glutamyl-tRNA(Glu) => (S)-4-Amino-5-oxopentanoate. L-Glutamyl-tRNA(Glu) + NADPH + H+ <=> (S)-4-Amino-5-oxopentanoate + tRNA(Glu) + NADP+ (R04109, EC 1.2.1.70). Catalysed by glutamyl-tRNA reductase: hemA (UGYR_00795).
3. (S)-4-Amino-5-oxopentanoate => 5-Aminolevulinate. 5-Aminolevulinate <=> (S)-4-Amino-5-oxopentanoate (R02272, EC 5.4.3.8). Catalysed by glutamate-1-semialdehyde 2,1-aminomutase: UGYR_13415.
4. 5-Aminolevulinate => Porphobilinogen. 2 5-Aminolevulinate <=> Porphobilinogen + 2 H2O (R00036, EC 4.2.1.24). Catalysed by porphobilinogen synthase: UGYR_08925.
5. Porphobilinogen => Hydroxymethylbilane. 4 Porphobilinogen + H2O <=> Hydroxymethylbilane + 4 Ammonia (R00084, EC 2.5.1.61). Catalysed by hydroxymethylbilane synthase: hemC (UGYR_09310).
6. Hydroxymethylbilane => Uroporphyrinogen III. Hydroxymethylbilane <=> Uroporphyrinogen III + H2O (R03165, EC 4.2.1.75). Catalysed by uroporphyrinogen-III synthase: hemD (UGYR_09315).
7. Uroporphyrinogen III => Coproporphyrinogen III. Uroporphyrinogen III <=> Coproporphyrinogen III + 4 CO2 (R03197, EC 4.1.1.37). Catalysed by uroporphyrinogen decarboxylase: hemE (UGYR_08725).
8. Coproporphyrinogen III => Protoporphyrinogen IX. Coproporphyrinogen III + Oxygen <=> Protoporphyrinogen IX + 2 CO2 + 2 H2O (R03220, EC 1.3.3.3). Catalysed by coproporphyrinogen III oxidase: UGYR_05410. Alternatively: Coproporphyrinogen III + 2 S-Adenosyl-L-methionine <=> Protoporphyrinogen IX + 2 CO2 + 2 L-Methionine + 2 5'-Deoxyadenosine (R06895, EC 1.3.98.3). Catalysed by oxygen-independent coproporphyrinogen III oxidase: UGYR_10070.
9. Protoporphyrinogen IX => Protoporphyrin. Protoporphyrinogen IX + 3 Quinone <=> Protoporphyrin + 3 Hydroquinone (R09489, EC 1.3.5.3). Catalysed by menaquinone-dependent protoporphyrinogen oxidase: UGYR_08875.
10. Protoporphyrin => Heme. Protoporphyrin + Fe2+ <=> Heme + 2 H+ (R00310, EC 4.98.1.1). Catalysed by protoporphyrin/coproporphyrin ferrochelatase: UGYR_14730.

Reaction sequence 2
1. Malonyl-[acyl-carrier protein] => Malonyl-[acp] methyl ester. S-Adenosyl-L-methionine + Malonyl-[acyl-carrier protein] <=> S-Adenosyl-L-homocysteine + Malonyl-[acp] methyl ester (R09543, EC 2.1.1.197). Catalysed by malonyl-CoA O-methyltransferase: UGYR_15700.
2. Malonyl-[acp] methyl ester => 3-Ketoglutaryl-[acp] methyl ester. Malonyl-[acp] methyl ester + Malonyl-[acyl-carrier protein] <=> 3-Ketoglutaryl-[acp] methyl ester + CO2 + Acyl-carrier protein (R10115, EC 2.3.1.179, 2.3.1.41). Catalysed by 3-oxoacyl-[acyl-carrier-protein] synthase I: UGYR_05030; 3-oxoacyl-[acyl-carrier-protein] synthase II: UGYR_00285.
3. 3-Ketoglutaryl-[acp] methyl ester => 3-Hydroxyglutaryl-[acp] methyl ester. 3-Ketoglutaryl-[acp] methyl ester + NADPH + H+ <=> 3-Hydroxyglutaryl-[acp] methyl ester + NADP+ (R10116, EC 1.1.1.100). Catalysed by 3-oxoacyl-[acyl-carrier protein] reductase: fabG (UGYR_00275).
4. 3-Hydroxyglutaryl-[acp] methyl ester => Enoylglutaryl-[acp] methyl ester. 3-Hydroxyglutaryl-[acp] methyl ester <=> Enoylglutaryl-[acp] methyl ester + H2O (R10117, EC 4.2.1.59). Catalysed by 3-hydroxyacyl-[acyl-carrier-protein] dehydratase: UGYR_06650.
5. Enoylglutaryl-[acp] methyl ester => Glutaryl-[acp] methyl ester. Enoylglutaryl-[acp] methyl ester + NADPH + H+ <=> Glutaryl-[acp] methyl ester + NADP+ (R10118, EC 1.3.1.10). Catalysed by enoyl-[acyl-carrier protein] reductase I: UGYR_02140.
6. Glutaryl-[acp] methyl ester => 3-Ketopimeloyl-[acp] methyl ester. Glutaryl-[acp] methyl ester + Malonyl-[acyl-carrier protein] <=> 3-Ketopimeloyl-[acp] methyl ester + CO2 + Acyl-carrier protein (R10119, EC 2.3.1.179, 2.3.1.41). Catalysed by 3-oxoacyl-[acyl-carrier-protein] synthase I: UGYR_05030; 3-oxoacyl-[acyl-carrier-protein] synthase II: UGYR_00285.
7. 3-Ketopimeloyl-[acp] methyl ester => 3-Hydroxypimeloyl-[acp] methyl ester. 3-Ketopimeloyl-[acp] methyl ester + NADPH + H+ <=> 3-Hydroxypimeloyl-[acp] methyl ester + NADP+ (R10120, EC 1.1.1.100). Catalysed by 3-oxoacyl-[acyl-carrier protein] reductase: fabG.
8. 3-Hydroxypimeloyl-[acp] methyl ester => Enoylpimeloyl-[acp] methyl ester. 3-Hydroxypimeloyl-[acp] methyl ester <=> Enoylpimeloyl-[acp] methyl ester + H2O (R10121, EC 4.2.1.59). Catalysed by 3-hydroxyacyl-[acyl-carrier-protein] dehydratase: UGYR_06650.
9. Enoylpimeloyl-[acp] methyl ester => Pimeloyl-[acyl-carrier protein] methyl ester. Enoylpimeloyl-[acp] methyl ester + NADPH + H+ <=> Pimeloyl-[acyl-carrier protein] methyl ester + NADP+ (R10122, EC 1.3.1.10). Catalysed by enoyl-[acyl-carrier protein] reductase I: UGYR_02140.
10. Pimeloyl-[acyl-carrier protein] methyl ester => Pimeloyl-[acyl-carrier protein]. Pimeloyl-[acyl-carrier protein] methyl ester + H2O <=> Pimeloyl-[acyl-carrier protein] + Methanol (R09725, EC 3.1.1.85). Catalysed by pimeloyl-[acyl-carrier protein] methyl ester esterase: UGYR_10940.

Reaction sequence 3
1. GTP => 2,5-Diamino-6-(5-phospho-D-ribosylamino)pyrimidin-4(3H)-one. GTP + 4 H2O <=> Formate + 2,5-Diamino-6-(5-phospho-D-ribosylamino)pyrimidin-4(3H)-one + 2 Orthophosphate (R00425, EC 3.5.4.25). Catalysed by GTP cyclohydrolase II: ribA (UGYR_01580).
2. 2,5-Diamino-6-(5-phospho-D-ribosylamino)pyrimidin-4(3H)-one => 5-Amino-6-(5'-phosphoribosylamino)uracil. 2,5-Diamino-6-(5-phospho-D-ribosylamino)pyrimidin-4(3H)-one + H2O <=> 5-Amino-6-(5'-phosphoribosylamino)uracil + Ammonia (R03459, EC 3.5.4.26). Catalysed by diaminohydroxyphosphoribosylaminopyrimidine deaminase / 5-amino-6-(5-phosphoribosylamino)uracil reductase: ribD (UGYR_14395).
3. 5-Amino-6-(5'-phosphoribosylamino)uracil => 5-Amino-6-(5'-phospho-D-ribitylamino)uracil. 5-Amino-6-(5'-phospho-D-ribitylamino)uracil + NADP+ <=> 5-Amino-6-(5'-phosphoribosylamino)uracil + NADPH + H+ (R03458, EC 1.1.1.193). Catalysed by diaminohydroxyphosphoribosylaminopyrimidine deaminase / 5-amino-6-(5-phosphoribosylamino)uracil reductase: ribD.
4. 5-Amino-6-(5'-phospho-D-ribitylamino)uracil => 5-Amino-6-(1-D-ribitylamino)uracil. 5-Amino-6-(5'-phospho-D-ribitylamino)uracil + H2O <=> 5-Amino-6-(1-D-ribitylamino)uracil + Orthophosphate (R07280, EC 3.1.3.104). Catalysed by FMN hydrolase / 5-amino-6-(5-phospho-D-ribitylamino)uracil phosphatase: UGYR_09275.
5. New starting compound: D-Ribulose 5-phosphate => L-3,4-Dihydroxybutan-2-one 4-phosphate. D-Ribulose 5-phosphate <=> L-3,4-Dihydroxybutan-2-one 4-phosphate + Formate (R07281, EC 4.1.99.12). Catalysed by 3,4-dihydroxy 2-butanone 4-phosphate synthase: ribB (UGYR_07670).
6. 5-Amino-6-(1-D-ribitylamino)uracil + L-3,4-Dihydroxybutan-2-one 4-phosphate => 6,7-Dimethyl-8-(D-ribityl)lumazine. 5-Amino-6-(1-D-ribitylamino)uracil + L-3,4-Dihydroxybutan-2-one 4-phosphate <=> 6,7-Dimethyl-8-(D-ribityl)lumazine + 2 H2O + Orthophosphate (R04457, EC 2.5.1.78). Catalysed by 6,7-dimethyl-8-ribityllumazine synthase: ribH (UGYR_14400).
7. 6,7-Dimethyl-8-(D-ribityl)lumazine => Riboflavin. 2 6,7-Dimethyl-8-(D-ribityl)lumazine <=> Riboflavin + 5-Amino-6-(1-D-ribitylamino)uracil (R00066, EC 2.5.1.9). Catalysed by riboflavin synthase: UGYR_02285.
8. Riboflavin => FMN. ATP + Riboflavin <=> ADP + FMN (R00549, EC 2.7.1.26). Catalysed by riboflavin kinase / FMN adenylyltransferase: UGYR_12915.
9. FMN => FAD. ATP + FMN <=> Diphosphate + FAD (R00161, EC 2.7.7.2). Catalysed by riboflavin kinase / FMN adenylyltransferase: UGYR_12915.

Reaction sequence 4
1. Chorismate <=> Isochorismate (R01717, EC 5.4.4.2). Catalysed by menaquinone-specific isochorismate synthase: UGYR_04725.
2. Isochorismate => 2-Succinyl-5-enolpyruvyl-6-hydroxy-3-cyclohexene-1-carboxylate. Isochorismate + 2-Oxoglutarate <=> 2-Succinyl-5-enolpyruvyl-6-hydroxy-3-cyclohexene-1-carboxylate + CO2 (R08165, EC 2.2.1.9). Catalysed by 2-succinyl-5-enolpyruvyl-6-hydroxy-3-cyclohexene-1-carboxylate synthase: UGYR_04720.
3. 2-Succinyl-5-enolpyruvyl-6-hydroxy-3-cyclohexene-1-carboxylate => (1R,6R)-6-Hydroxy-2-succinylcyclohexa-2,4-diene-1-carboxylate. 2-Succinyl-5-enolpyruvyl-6-hydroxy-3-cyclohexene-1-carboxylate <=> (1R,6R)-6-Hydroxy-2-succinylcyclohexa-2,4-diene-1-carboxylate + Pyruvate (R08166, EC 4.2.99.20). Catalysed by 2-succinyl-6-hydroxy-2,4-cyclohexadiene-1-carboxylate synthase: UGYR_04715.
4. (1R,6R)-6-Hydroxy-2-succinylcyclohexa-2,4-diene-1-carboxylate => 2-Succinylbenzoate. 2-Succinylbenzoate + H2O <=> (1R,6R)-6-Hydroxy-2-succinylcyclohexa-2,4-diene-1-carboxylate (R04031, EC 4.2.1.113). Catalysed by o-succinylbenzoate synthase: UGYR_04705.
5. 2-Succinylbenzoate => 2-Succinylbenzoyl-CoA. ATP + 2-Succinylbenzoate + CoA <=> AMP + Diphosphate + 2-Succinylbenzoyl-CoA (R04030, EC 6.2.1.26). Catalysed by o-succinylbenzoate---CoA ligase: UGYR_04700.
6. 2-Succinylbenzoyl-CoA => 1,4-Dihydroxy-2-naphthoyl-CoA. 2-Succinylbenzoyl-CoA <=> 1,4-Dihydroxy-2-naphthoyl-CoA + H2O (R07263, EC 4.1.3.36). Catalysed by naphthoate synthase: UGYR_04710.
7. 1,4-Dihydroxy-2-naphthoyl-CoA => 1,4-Dihydroxy-2-naphthoate. 1,4-Dihydroxy-2-naphthoyl-CoA + H2O <=> 1,4-Dihydroxy-2-naphthoate + CoA (R07262, EC 3.1.2.28). Catalysed by 1,4-dihydroxy-2-naphthoyl-CoA hydrolase: UGYR_02360.
8. 1,4-Dihydroxy-2-naphthoate + all-trans-Polyprenyl diphosphate => Demethylmenaquinol. all-trans-Polyprenyl diphosphate + 1,4-Dihydroxy-2-naphthoate <=> Demethylmenaquinol + Diphosphate + CO2 (R10757, EC 2.5.1.74). Catalysed by 1,4-dihydroxy-2-naphthoate polyprenyltransferase: UGYR_09715.
9. Demethylmenaquinol => Menaquinol. Demethylmenaquinol + S-Adenosyl-L-methionine <=> Menaquinol + S-Adenosyl-L-homocysteine (R09736, EC 2.1.1.163). Catalysed by demethylmenaquinone methyltransferase / 2-methoxy-6-polyprenyl-1,4-benzoquinol methylase: ubiE (UGYR_08960).

Reaction sequence 5
1. Chorismate <=> 4-Hydroxybenzoate. 4-Hydroxybenzoate + Pyruvate <=> Chorismate (R01302, EC 4.1.3.40). Catalysed by chorismate lyase: UGYR_08455.
2. 4-Hydroxybenzoate + all-trans-Polyprenyl diphosphate => 4-Hydroxy-3-polyprenylbenzoate. all-trans-Polyprenyl diphosphate + 4-Hydroxybenzoate <=> 4-Hydroxy-3-polyprenylbenzoate + Diphosphate (R05000, EC 2.5.1.39). Catalysed by 4-hydroxybenzoate polyprenyltransferase: ubiA (UGYR_08450).
3. 4-Hydroxy-3-polyprenylbenzoate => 2-Polyprenylphenol. 2-Polyprenylphenol + CO2 <=> 4-Hydroxy-3-polyprenylbenzoate (R04985, EC 4.1.1.98). Catalysed by 4-hydroxy-3-polyprenylbenzoate decarboxylase: UGYR_08910; flavin prenyltransferase: UGYR_04920.
4. 2-Polyprenylphenol => 2-Polyprenyl-6-hydroxyphenol. 2-Polyprenylphenol + NADPH + H+ + Oxygen <=> 2-Polyprenyl-6-hydroxyphenol + NADP+ + H2O (R08768, EC 1.14.13.240). Catalysed by 2-polyprenylphenol 6-hydroxylase: UGYR_07110.
5. 2-Polyprenyl-6-hydroxyphenol => 2-Polyprenyl-6-methoxyphenol. 2-Polyprenyl-6-hydroxyphenol + S-Adenosyl-L-methionine <=> 2-Polyprenyl-6-methoxyphenol + S-Adenosyl-L-homocysteine (R08769, EC 2.1.1.222). Catalysed by 2-polyprenyl-6-hydroxyphenyl methylase / 3-demethylubiquinone-9 3-methyltransferase: UGYR_04635.
6. 2-Polyprenyl-6-methoxyphenol => 2-Methoxy-6-all-trans-polyprenyl-1,4-benzoquinol. 2-Polyprenyl-6-methoxyphenol + Oxygen <=> 2-Methoxy-6-all-trans-polyprenyl-1,4-benzoquinol + H2O (R12658, EC 1.14.13.-). Catalysed by 2-octaprenyl-6-methoxyphenol hydroxylase: UGYR_07115.
7. 2-Methoxy-6-all-trans-polyprenyl-1,4-benzoquinol => 5-Methoxy-2-methyl-3-(all-trans-polyprenyl)benzene-1,4-diol. S-Adenosyl-L-methionine + 2-Methoxy-6-all-trans-polyprenyl-1,4-benzoquinol <=> S-Adenosyl-L-homocysteine + 5-Methoxy-2-methyl-3-(all-trans-polyprenyl)benzene-1,4-diol (R09737, EC 2.1.1.201). Catalysed by demethylmenaquinone methyltransferase / 2-methoxy-6-polyprenyl-1,4-benzoquinol methylase: ubiE.
8. 5-Methoxy-2-methyl-3-(all-trans-polyprenyl)benzene-1,4-diol => 3-Demethylubiquinol. 5-Methoxy-2-methyl-3-(all-trans-polyprenyl)benzene-1,4-diol + Reduced acceptor + Oxygen <=> 3-Demethylubiquinol + Acceptor + H2O (R12067, EC 1.14.99.60). Catalysed by 3-demethoxyubiquinol 3-hydroxylase: ubiF (UGYR_15250).
9. 3-Demethylubiquinol => Ubiquinol. S-Adenosyl-L-methionine + 3-Demethylubiquinol <=> S-Adenosyl-L-homocysteine + Ubiquinol (R12657, EC 2.1.1.64). Catalysed by 2-polyprenyl-6-hydroxyphenyl methylase / 3-demethylubiquinone-9 3-methyltransferase: UGYR_04635.

Reaction sequence 6 (genes listed for only part of it)
1. Sulfur-carrier protein => Adenylyl-[sulfur-carrier protein]. Sulfur-carrier protein + ATP <=> Adenylyl-[sulfur-carrier protein] + Diphosphate (R07459, EC 2.7.7.73). Catalysed by sulfur carrier protein ThiS adenylyltransferase: UGYR_08750.
2. Adenylyl-[sulfur-carrier protein] => Thiocarboxy-[sulfur-carrier protein]. [Enzyme]-S-sulfanylcysteine + Adenylyl-[sulfur-carrier protein] + Reduced acceptor <=> AMP + Thiocarboxy-[sulfur-carrier protein] + [Enzyme]-cysteine + Acceptor (R07461, EC 2.8.1.4). Catalysed by tRNA uracil 4-sulfurtransferase: UGYR_14435.
3. New starting compound: L-Tyrosine => Iminoglycine. L-Tyrosine + S-Adenosyl-L-methionine + Reduced acceptor <=> Iminoglycine + 4-Cresol + 5'-Deoxyadenosine + L-Methionine + Acceptor (R10246, EC 4.1.99.19). Catalysed by 2-iminoacetate synthase: thiH (UGYR_08765).
4. 1-Deoxy-D-xylulose 5-phosphate + Iminoglycine + Thiocarboxy-[sulfur-carrier protein] => 2-[(2R,5Z)-2-Carboxy-4-methylthiazol-5(2H)-ylidene]ethyl phosphate. 1-Deoxy-D-xylulose 5-phosphate + Iminoglycine + Thiocarboxy-[sulfur-carrier protein] <=> 2-[(2R,5Z)-2-Carboxy-4-methylthiazol-5(2H)-ylidene]ethyl phosphate + Sulfur-carrier protein + 2 H2O (R10247, EC 2.8.1.10). Catalysed by thiazole synthase: UGYR_08760.
5. 2-[(2R,5Z)-2-Carboxy-4-methylthiazol-5(2H)-ylidene]ethyl phosphate => 2-(2-Carboxy-4-methylthiazol-5-yl)ethyl phosphate. Reaction R09977. No gene is listed for this step.
6. New starting compound: Aminoimidazole ribotide => 4-Amino-2-methyl-5-(phosphooxymethyl)pyrimidine. Aminoimidazole ribotide + S-Adenosyl-L-methionine <=> 4-Amino-2-methyl-5-(phosphooxymethyl)pyrimidine + 5'-Deoxyadenosine + L-Methionine + Formate + CO (R03472, EC 4.1.99.17). Catalysed by phosphomethylpyrimidine synthase: UGYR_08740.
7. 4-Amino-2-methyl-5-(phosphooxymethyl)pyrimidine => 4-Amino-5-hydroxymethyl-2-methylpyrimidine diphosphate. ATP + 4-Amino-2-methyl-5-(phosphooxymethyl)pyrimidine <=> ADP + 4-Amino-5-hydroxymethyl-2-methylpyrimidine diphosphate (R04509, EC 2.7.4.7). Catalysed by hydroxymethylpyrimidine/phosphomethylpyrimidine kinase: UGYR_05715.
8. 4-Amino-5-hydroxymethyl-2-methylpyrimidine diphosphate + 2-(2-Carboxy-4-methylthiazol-5-yl)ethyl phosphate => Thiamin monophosphate. 4-Amino-5-hydroxymethyl-2-methylpyrimidine diphosphate + 2-(2-Carboxy-4-methylthiazol-5-yl)ethyl phosphate <=> Thiamin monophosphate + Diphosphate + CO2 (R10712, EC 2.5.1.3). Catalysed by thiamine-phosphate pyrophosphorylase: UGYR_08745.
9. Thiamin monophosphate => Thiamin diphosphate. ATP + Thiamin monophosphate <=> ADP + Thiamin diphosphate (R00617, EC 2.7.4.16). Catalysed by thiamine-monophosphate kinase: UGYR_14410.

Reaction sequence 7
1. L-Glutamyl-tRNA(Glu) => (S)-4-Amino-5-oxopentanoate. Reaction R04109 (hemA), as in step 2 of reaction sequence 1.
2. (S)-4-Amino-5-oxopentanoate => 5-Aminolevulinate. Reaction R02272 (UGYR_13415), as in step 3 of reaction sequence 1.
3. 5-Aminolevulinate => Porphobilinogen. Reaction R00036 (UGYR_08925), as in step 4 of reaction sequence 1.
4. Porphobilinogen => Hydroxymethylbilane. Reaction R00084 (hemC), as in step 5 of reaction sequence 1.
5. Hydroxymethylbilane => Uroporphyrinogen III. Reaction R03165 (hemD), as in step 6 of reaction sequence 1.
6. Uroporphyrinogen III => Precorrin 2. 2 S-Adenosyl-L-methionine + Uroporphyrinogen III <=> 2 S-Adenosyl-L-homocysteine + Precorrin 2 (R03194, EC 2.1.1.107). Catalysed by uroporphyrin-III C-methyltransferase / precorrin-2 dehydrogenase / sirohydrochlorin ferrochelatase: cysG (UGYR_11100), UGYR_13525; uroporphyrin-III C-methyltransferase: UGYR_09320.
7. Precorrin 2 => Sirohydrochlorin. Precorrin 2 + NAD+ <=> Sirohydrochlorin + NADH + H+ (R03947, EC 1.3.1.76). Catalysed by uroporphyrin-III C-methyltransferase / precorrin-2 dehydrogenase / sirohydrochlorin ferrochelatase: cysG, UGYR_13525.
8. Sirohydrochlorin => Siroheme. Siroheme + 2 H+ <=> Fe2+ + Sirohydrochlorin (R02864, EC 4.99.1.4). Catalysed by uroporphyrin-III C-methyltransferase / precorrin-2 dehydrogenase / sirohydrochlorin ferrochelatase: cysG, UGYR_13525.

Reaction sequence 8
1. Chorismate <=> 4-Hydroxybenzoate. Reaction R01302 (UGYR_08455), as in step 1 of reaction sequence 5.
2. 4-Hydroxybenzoate + all-trans-Polyprenyl diphosphate => 4-Hydroxy-3-polyprenylbenzoate. Reaction R05000 (ubiA), as in step 2 of reaction sequence 5.
3. 4-Hydroxy-3-polyprenylbenzoate => 2-Polyprenylphenol. Reaction R04985 (UGYR_08910, UGYR_04920), as in step 3 of reaction sequence 5.
4. 2-Polyprenylphenol => 2-Polyprenyl-6-hydroxyphenol. 2-Polyprenylphenol + Prephenate + Acceptor <=> 2-Polyprenyl-6-hydroxyphenol + Phenylpyruvate + CO2 + Reduced acceptor (R13439, EC 1.97.1.15). Catalysed by 2-(all-trans-polyprenyl)phenol 6-hydroxylase (prephenate) UbiU: UGYR_12120; 2-(all-trans-polyprenyl)phenol 6-hydroxylase (prephenate) UbiV: UGYR_12115.
5. 2-Polyprenyl-6-hydroxyphenol => 2-Polyprenyl-6-methoxyphenol. Reaction R08769 (UGYR_04635), as in step 5 of reaction sequence 5.
6. 2-Polyprenyl-6-methoxyphenol => 2-Methoxy-6-all-trans-polyprenyl-1,4-benzoquinol. 2-Polyprenyl-6-methoxyphenol + Prephenate + Acceptor <=> 2-Methoxy-6-all-trans-polyprenyl-1,4-benzoquinol + Phenylpyruvate + CO2 + Reduced acceptor (R13440, EC 1.97.1.15). Catalysed by 2-(all-trans-polyprenyl)phenol 6-hydroxylase (prephenate) UbiU: UGYR_12120; 2-(all-trans-polyprenyl)phenol 6-hydroxylase (prephenate) UbiV: UGYR_12115.
7. 2-Methoxy-6-all-trans-polyprenyl-1,4-benzoquinol => 5-Methoxy-2-methyl-3-(all-trans-polyprenyl)benzene-1,4-diol. Reaction R09737 (ubiE), as in step 7 of reaction sequence 5.
8. 5-Methoxy-2-methyl-3-(all-trans-polyprenyl)benzene-1,4-diol => 3-Demethylubiquinol. 5-Methoxy-2-methyl-3-(all-trans-polyprenyl)benzene-1,4-diol + Prephenate + Acceptor <=> 3-Demethylubiquinol + Phenylpyruvate + CO2 + Reduced acceptor (R13441, EC 1.97.1.15). Catalysed by 2-(all-trans-polyprenyl)phenol 6-hydroxylase (prephenate) UbiU: UGYR_12120; 2-(all-trans-polyprenyl)phenol 6-hydroxylase (prephenate) UbiV: UGYR_12115.
9. 3-Demethylubiquinol => Ubiquinol. Reaction R12657 (UGYR_04635), as in step 9 of reaction sequence 5.

Reaction sequence 9 (genes listed for only part of it)
1. GTP => Formamidopyrimidine nucleoside triphosphate. GTP + H2O <=> Formamidopyrimidine nucleoside triphosphate (R00428, EC 3.5.4.16). Catalysed by GTP cyclohydrolase IA: folE (UGYR_16025).
2. Formamidopyrimidine nucleoside triphosphate => 2,5-Diaminopyrimidine nucleoside triphosphate. Formamidopyrimidine nucleoside triphosphate + H2O <=> 2,5-Diaminopyrimidine nucleoside triphosphate + Formate (R05046, EC 3.5.4.16). Catalysed by GTP cyclohydrolase IA: folE.
3. 2,5-Diaminopyrimidine nucleoside triphosphate <=> 2,5-Diamino-6-(5'-triphosphoryl-3',4'-trihydroxy-2'-oxopentyl)-amino-4-oxopyrimidine (R05048, EC 3.5.4.16). Catalysed by GTP cyclohydrolase IA: folE.
4. 2,5-Diamino-6-(5'-triphosphoryl-3',4'-trihydroxy-2'-oxopentyl)-amino-4-oxopyrimidine => 7,8-Dihydroneopterin 3'-triphosphate. 7,8-Dihydroneopterin 3'-triphosphate + H2O <=> 2,5-Diamino-6-(5'-triphosphoryl-3',4'-trihydroxy-2'-oxopentyl)-amino-4-oxopyrimidine (R04639, EC 3.5.4.16). Catalysed by GTP cyclohydrolase IA: folE.
5. 7,8-Dihydroneopterin 3'-triphosphate => Dihydroneopterin phosphate. 7,8-Dihydroneopterin 3'-triphosphate + H2O <=> Dihydroneopterin phosphate + Diphosphate (R04638, EC 3.6.1.67). Catalysed by dihydroneopterin triphosphate diphosphatase: nudB (UGYR_00975).
6. Dihydroneopterin phosphate => 7,8-Dihydroneopterin. Reaction R04621. No gene is listed for this step.
7. 7,8-Dihydroneopterin => 6-(Hydroxymethyl)-7,8-dihydropterin. 7,8-Dihydroneopterin <=> Glycolaldehyde + 6-(Hydroxymethyl)-7,8-dihydropterin (R03504, EC 4.1.2.25). Catalysed by 7,8-dihydroneopterin aldolase/epimerase/oxygenase: folB (UGYR_07710).
8. 6-(Hydroxymethyl)-7,8-dihydropterin => 6-Hydroxymethyl-7,8-dihydropterin diphosphate. ATP + 6-(Hydroxymethyl)-7,8-dihydropterin <=> AMP + 6-Hydroxymethyl-7,8-dihydropterin diphosphate (R03503, EC 2.7.6.3). Catalysed by 2-amino-4-hydroxy-6-hydroxymethyldihydropteridine diphosphokinase: UGYR_13375.

This pathway is Biosynthesis of cofactors - Yersinia ruckeri Big Creek 74 (serotype O2).
KEGG pathway yrb01240
Class: Pathway map
